# Thioredoxin Pathway (SMP0356058)

Organism: Campylobacter rectus RM3267
Category: Metabolite Pathway / Metabolic
Propagated by homology from SMP0002094

## Summary
Thioredoxins are a class of proteins that are used in redox reactions, and are found in all living organisms. In humans, they respond to reactive oxygen species, while in plants they are important for growth, photosynthesis, flowering and seed formation. In E. coli, thioredoxins catalyze a number of redox reactions, and are important in stress response, as well as other functions. In this pathway, oxidized thioredoxin is reduced by thioredoxin reductase, in order to form reduced thioredoxin. This reaction also uses NADPH as a cofactor. Reduced thioredoxin then, as part of a redox reaction, acts as the oxidizing agent and converts an oxidized electron acceptor into a reduced electron acceptor. This then produces oxidized thioredoxin, which can be further reduced and reused in other redox reactions.